SRR9206455.asm1 (Gibbons-Lab/2021_microbiome_course_data): Pyrimidine metabolism
Organism: an organism or community that the file does not name
19 reactions and 5 genes.
The model file names no subsystems; reactions are grouped by the subsystem or pathway that their identifiers have in BiGG, VMH, KEGG or MetaCyc, so a group may be only a fragment of its pathway.

1. DATP:uridine 5'-phosphotransferase, EC 2.7.1.48
   DATP + Uridine → DADP + H+ + UMP  (cytosol)
   Genes: k141_14_285

2. DCMP deaminase, EC 3.5.4.12
   DCMP + H2O + H+ → DUMP + Ammonium  (cytosol)
   Genes: k141_30_58

3. DCTP:uridine 5'-phosphotransferase, EC 2.7.1.48
   DCTP + Uridine → DCDP + H+ + UMP  (cytosol)
   Genes: k141_14_285

4. DGTP:uridine 5'-phosphotransferase, EC 2.7.1.48
   DGTP + Uridine → DGDP + H+ + UMP  (cytosol)
   Genes: k141_14_285

5. Dihydropyrimidinase, EC 3.5.2.2
   5,6-dihydrouracil + H2O → N-Carbamoyl-beta-alanine + H+  (cytosol)
   Genes: k141_20_46

6. Beta-ureidopropionase, EC 3.5.1.6
   N-Carbamoyl-beta-alanine + H2O + 2 H+ → Beta-Alanine + CO2 + Ammonium  (cytosol)

7. DTTP:uridine 5'-phosphotransferase, EC 2.7.1.48
   DTTP + Uridine → DTDP + H+ + UMP  (cytosol)
   Genes: k141_14_285

8. DUTP:uridine 5'-phosphotransferase, EC 2.7.1.48
   DUTP + Uridine → DUDP + H+ + UMP  (cytosol)
   Genes: k141_14_285

9. DUTP:cytidine 5'-phosphotransferase, EC 2.7.1.48
   Cytidine + DUTP ⇌ CMP + DUDP + H+  (cytosol)
   Genes: k141_14_285

10. Pyrimidine-nucleoside phosphorylase (cytosine), EC 2.4.2.2
   Cytosine + Alpha-D-Ribose 1-phosphate ⇌ Cytidine + Phosphate  (cytosol)

11. DATP:cytidine 5'-phosphotransferase, EC 2.7.1.48
   Cytidine + DATP → CMP + DADP + H+  (cytosol)
   Genes: k141_14_285

12. DCTP:cytidine 5'-phosphotransferase, EC 2.7.1.48
   Cytidine + DCTP → CMP + DCDP + H+  (cytosol)
   Genes: k141_14_285

13. DGTP:cytidine 5'-phosphotransferase, EC 2.7.1.48
   Cytidine + DGTP → CMP + DGDP + H+  (cytosol)
   Genes: k141_14_285

14. DTTP:cytidine 5'-phosphotransferase, EC 2.7.1.48
   Cytidine + DTTP → CMP + DTDP + H+  (cytosol)
   Genes: k141_14_285

15. ITP:cytidine 5'-phosphotransferase, EC 2.7.1.48
   Cytidine + ITP → CMP + H+ + IDP  (cytosol)
   Genes: k141_14_285 or k141_47_32

16. Pyruvate kinase(5), EC 2.7.1.40
   H+ + IDP + Phosphoenolpyruvate → ITP + Pyruvate  (cytosol)
   Genes: k141_15_57

17. Uridine kinase (ITP:Uridine), EC 2.7.1.48
   ITP + Uridine → H+ + IDP + UMP  (cytosol)
   Genes: k141_14_285 or k141_47_32

18. UTP:cytidine 5'-phosphotransferase, EC 2.7.1.48
   Cytidine + UTP → CMP + H+ + UDP  (cytosol)
   Genes: k141_14_285

19. UTP:uridine 5'-phosphotransferase, EC 2.7.1.48
   Uridine + UTP → H+ + UDP + UMP  (cytosol)
   Genes: k141_14_285